A KEGG organism pathway
Organism: Bacillus thuringiensis HD-789 (Prokaryotes > Bacteria > Bacilli > Bacillus)
The steps and any description are KEGG's general ones. This genome's genes are matched to them by orthology.

## Reaction sequence 1
(1) L-Serine => O-Acetyl-L-serine. L-Serine + Acetyl-CoA <=> O-Acetyl-L-serine + CoA (R00586, EC 2.3.1.30). Catalysed by serine O-acetyltransferase: BTF1_26465.
(2) O-Acetyl-L-serine + Hydrogen sulfide => L-Cysteine. O-Acetyl-L-serine + Hydrogen sulfide <=> L-Cysteine + Acetate (R00897, EC 2.5.1.47). Catalysed by cysteine synthase: BTF1_26365, BTF1_12170, BTF1_06565.

## Reaction sequence 2
(1) Sulfate <=> Adenylyl sulfate. ATP + Sulfate <=> Diphosphate + Adenylyl sulfate (R00529, EC 2.7.7.4). Catalysed by sulfate adenylyltransferase: sat (BTF1_04815).
(2) Adenylyl sulfate => 3'-Phosphoadenylyl sulfate. ATP + Adenylyl sulfate <=> ADP + 3'-Phosphoadenylyl sulfate (R00509, EC 2.7.1.25). Catalysed by adenylylsulfate kinase: BTF1_04820.
(3) 3'-Phosphoadenylyl sulfate => Sulfite. Thioredoxin + 3'-Phosphoadenylyl sulfate <=> Thioredoxin disulfide + Sulfite + Adenosine 3',5'-bisphosphate (R02021, EC 1.8.4.8). Catalysed by phosphoadenosine phosphosulfate reductase: BTF1_04810.
(4) Sulfite <=> Hydrogen sulfide. Hydrogen sulfide + 3 NADP+ + 3 H2O <=> Sulfite + 3 NADPH + 3 H+ (R00858, EC 1.8.1.2). Catalysed by sulfite reductase (NADPH) flavoprotein alpha-component: BTF1_22315.

## Further reactions
  Thiosulfate => Tetrathionate. 2 Thiosulfate + Decylubiquinone <=> Tetrathionate + Decylubiquinol (R07177, EC 1.8.5.2). Catalysed by thiosulfate dehydrogenase (quinone) large subunit: BTF1_26840, BTF1_20355.
  3'-Phosphoadenylyl sulfate => Adenylyl sulfate. 3'-Phosphoadenylyl sulfate + H2O <=> Adenylyl sulfate + Orthophosphate (R00508, EC 3.1.3.7). Catalysed by bifunctional oligoribonuclease and PAP phosphatase NrnA: BTF1_21580.
  O-Succinyl-L-homoserine + Hydrogen sulfide => Succinate + L-Homocysteine. O-Succinyl-L-homoserine + Hydrogen sulfide <=> L-Homocysteine + Succinate (R01288, EC 2.5.1.48). Catalysed by cystathionine gamma-synthase: BTF1_19650.
  L-Homocysteine => Hydrogen sulfide. L-Homocysteine + H2O <=> Hydrogen sulfide + Ammonia + 2-Oxobutanoate (R01283, EC 4.4.1.2). Catalysed by cystathionine gamma-lyase / homocysteine desulfhydrase: BTF1_20465.
  Hydrogen sulfide => Polysulfide. n Hydrogen sulfide + n Quinone <=> Polysulfide + n Hydroquinone (R10152, EC 1.8.5.4). Catalysed by sulfide:quinone oxidoreductase: BTF1_14825.
  Thiosulfate => Sulfite. Thiosulfate + Cyanide ion <=> Sulfite + Thiocyanate (R01931, EC 2.8.1.1). Catalysed by thiosulfate/3-mercaptopyruvate sulfurtransferase: BTF1_05580.
  L-Homoserine => O-Succinyl-L-homoserine. Succinyl-CoA + L-Homoserine <=> CoA + O-Succinyl-L-homoserine (R01777, EC 2.3.1.46). Catalysed by homoserine O-acetyltransferase/O-succinyltransferase: BTF1_22215; homoserine O-succinyltransferase/O-acetyltransferase: BTF1_25510.
  Alkanesulfonate => Sulfite. Alkanesulfonate + Reduced FMN + Oxygen <=> Aldehyde + FMN + Sulfite + H2O (R07210, EC 1.14.14.5). Catalysed by alkanesulfonate monooxygenase: BTF1_12090.
  Methanesulfonic acid => Sulfite. Methanesulfonic acid + Reduced FMN + Oxygen <=> FMN + Sulfite + H2O + Formaldehyde (R10206, EC 1.14.14.34, 1.14.14.5). Catalysed by alkanesulfonate monooxygenase: BTF1_12090.

## Other genes on the map
  BTF1_12100: sulfonate ABC transporter sulfonate-binding protein [K15553]
  BTF1_12095: sulfonate ABC transporter permease [K15554]
  BTF1_12105: sulfonate ABC transporter ATP-binding protein [K15555; EC 7.6.2.14]

The pathway described above: Sulfur metabolism - Bacillus thuringiensis HD-789
KEGG pathway btn00920
Class: Metabolism > Energy metabolism

## Modules complete in this genome
  Cysteine biosynthesis, serine => cysteine (M00021)
